Organism: Homo sapiens
Category: Metabolic

Summary
A triglyceride (TG, triacylglycerol, TAG, or triacylglyceride) is an ester derived from glycerol and three fatty acids. Triglycerides are the main constituents of body fat in humans and other animals, as well as vegetable fat. They are also present in the blood to enable the bidirectional transference of adipose fat and blood glucose from the liver, and are a major component of human skin oils. (Wikipedia) De novo biosynthesis of triglycerides is also known as the phosphatidic acid pathway, and it is mainly associated with the liver and adipose tissue. All membrane-localized enzymes are coloured dark green in the image. First, dihydroxyacetone phosphate (or glycerone phosphate) from glycolysis is used by the cytosolic enzyme glycerol-3-phosphate dehydrogenase [NAD(+)] to synthesize sn-glycerol 3-phosphate. Second, the mitochondrial outer membrane enzyme glycerol-3-phosphate acyltransferase esterifies an acyl-group to the sn-1 position of sn-glycerol 3-phosphate to form 1-acyl-sn-glycerol 3-phosphate (lysophosphatidic acid or LPA). The next three steps are localized to the endoplasmic reticulum membrane. The enzyme 1-acyl-sn-glycerol-3-phosphate acyltransferase converts LPA into phosphatidic acid (1,2-diacyl-sn-glycerol 3-phosphate) by esterifying an acyl-group to the sn-2 position of the glycerol backbone. Next, magnesium-dependent phosphatidate phosphatase catalyzes the conversion of phosphatidic acid into diacylglycerol. Last, the enzyme diacylglycerol O-acyltransferase synthesizes triacylglycerol from diacylglycerol and a fatty acyl-CoA.

Reactions
1. NADH + Dihydroxyacetone phosphate + Hydrogen Ion => NAD + Glycerol 3-phosphate; catalysed by Glycerol-3-phosphate dehydrogenase [NAD(+)], cytoplasmic (GPD1)
2. Palmitoleyl-CoA + Glycerol 3-phosphate => Coenzyme A + LPA(16:1(9Z)/0:0); catalysed by Glycerol-3-phosphate acyltransferase 1, mitochondrial (GPAM)
3. LPA(16:1(9Z)/0:0) + Docosadienoyl-CoA => Coenzyme A + PA(16:1(9Z)/22:2(13Z,16Z)); catalysed by 1-acyl-sn-glycerol-3-phosphate acyltransferase alpha (AGPAT1)
4. Water + PA(16:1(9Z)/22:2(13Z,16Z)) => DG(16:1(9Z)/22:2(13Z,16Z)/0:0) + Phosphate; catalysed by Phosphatidate phosphatase LPIN1 (LPIN1)
5. DG(16:1(9Z)/22:2(13Z,16Z)/0:0) + cis-Vaccenoyl-CoA => Coenzyme A + TG(16:1(9Z)/22:2(13Z,16Z)/18:1(11Z)); catalysed by Diacylglycerol O-acyltransferase 1 (DGAT1)

Linked pathways
Glycolysis via Dihydroxyacetone phosphate

Proteins
Glycerol-3-phosphate acyltransferase 1, mitochondrial (GPAM, Q9HCL2); Glycerol-3-phosphate dehydrogenase [NAD(+)], cytoplasmic (GPD1, P21695); 1-acyl-sn-glycerol-3-phosphate acyltransferase alpha (AGPAT1, Q99943); Diacylglycerol O-acyltransferase 1 (DGAT1, O75907); Phosphatidate phosphatase LPIN1 (LPIN1, Q14693)

Metabolites
Coenzyme A; DG(16:1(9Z)/22:2(13Z,16Z)/0:0); Dihydroxyacetone phosphate; Docosadienoyl-CoA; Glycerol 3-phosphate; Hydrogen Ion; LPA(16:1(9Z)/0:0); NAD; NADH; PA(16:1(9Z)/22:2(13Z,16Z)); Palmitoleyl-CoA; Phosphate; TG(16:1(9Z)/22:2(13Z,16Z)/18:1(11Z)); Water; cis-Vaccenoyl-CoA

References
PMID 18238778, PMID 21873652, PMID 16214399, PMID 8944226, PMID 24549054, PMID 7772607, PMID 14702039, PMID 17974005

Pathway: De Novo Triacylglycerol Biosynthesis TG(16:1(9Z)/22:2(13Z,16Z)/18:1(11Z)) (SMP0021495, PW022370)